Purine catabolism in Anaerofustis stercorihominis DSM 17244
Subsystem of AGORA 1.03 Anaerofustis stercorihominis DSM 17244, a genome-scale metabolic model of Anaerofustis stercorihominis DSM 17244. It holds 7 reactions and 3 genes.

1. 5aizc decarboxylase
   5-amino-1-(5-phospho-D-ribosyl)imidazole-4-carboxylate + proton → 5-amino-1-(5-phospho-D-ribosyl)imidazole + carbon dioxide  (cytosol)
   Genes: 6666666.58838.peg.1073

2. Purine-Nucleoside Phosphorylase (Deoxyadenosine), EC 2.4.2.1
   2-deoxyadenosine + hydrogenphosphate ⇌ 2-Deoxy-D-ribose 1-phosphate + Adenine  (cytosol)
   Genes: 6666666.58838.peg.2127

3. Purine-Nucleoside Phosphorylase (Deoxyguanosine), EC 2.4.2.1, 2.4.2.4
   Deoxyguanosine + hydrogenphosphate ⇌ 2-Deoxy-D-ribose 1-phosphate + Guanine  (cytosol)
   Genes: 6666666.58838.peg.2127

4. Purine-Nucleoside Phosphorylase (Deoxyinosine), EC 2.4.2.1, 2.4.2.4
   Deoxyinosine + hydrogenphosphate ⇌ 2-Deoxy-D-ribose 1-phosphate + Hypoxanthine  (cytosol)
   Genes: 6666666.58838.peg.2127

5. Purine-Nucleoside Phosphorylase (Inosine), EC 2.4.2.1, 2.4.2.15
   Inosine + hydrogenphosphate ⇌ Hypoxanthine + alpha-D-Ribose 1-phosphate  (cytosol)
   Genes: 6666666.58838.peg.2127

6. Purine-Nucleoside Phosphorylase (Guanosine), EC 2.4.2.1, 2.4.2.15
   Guanosine + hydrogenphosphate ⇌ Guanine + alpha-D-Ribose 1-phosphate  (cytosol)
   Genes: 6666666.58838.peg.2127

7. Xanthine phosphoribosyltransferase, reversible
   Diphosphate + Xanthosine 5-phosphate ⇌ 5-Phospho-alpha-D-ribose 1-diphosphate + Xanthine  (cytosol)
   Genes: 6666666.58838.peg.1857

Genes: 6666666.58838.peg.1073, 6666666.58838.peg.2127, 6666666.58838.peg.1857